Polyketide sugar unit biosynthesis in Pantoea ananatis PA13
Subsystem of Path2Models BMID000000142602, a genome-scale metabolic model of Pantoea ananatis PA13. It holds 4 reactions and 4 genes.
The model assigns no subsystems; reactions are grouped by the KEGG pathway of their KEGG reaction, so a group may be only a fragment of its pathway. Arrows are two-way because the pipeline did not curate directions.

1. dTDP-6-deoxy-L-talose:NADP+ 4-oxidoreductase (MNXR19172_i), EC 1.1.1.133, 1.1.1.134
   H(+) + dTDP-4-dehydro-6-deoxy-L-mannose(2-) + NADPH ⇌ NADP(+) + dTDP-6-deoxy-beta-L-mannose  (intracellular)
   Genes: rfbD [PAGR_g1539] or rfbD [PAGR_g1770]

2. dTDP-4-dehydro-6-deoxy-D-glucose 3,5-epimerase (MNXR20325_i), EC 5.1.3.13
   dTDP-4-dehydro-6-deoxy-L-mannose(2-) ⇌ dTDP-4-dehydro-6-deoxy-alpha-D-glucose  (intracellular)
   Genes: rfbC [PAGR_g1541]

3. dTDPglucose 4,6-hydro-lyase (MNXR5009_i), EC 4.2.1.46
   H2O + dTDP-4-dehydro-6-deoxy-alpha-D-glucose ⇌ dTDP-alpha-D-glucose  (intracellular)
   Genes: rfbB [PAGR_g1538]

4. dTTP:alpha-D-glucose-1-phosphate thymidylyltransferase (MNXR31449_i), EC 2.7.7.24, 2.7.7.33
   H(+) + diphosphate(3-) + dTDP-alpha-D-glucose ⇌ H(+) + dTTP(3-) + alpha-D-glucose 1-phosphate(2-)  (intracellular)
   Genes: rfbA [PAGR_g1540]

Genes: rfbD, rfbC, rfbB, rfbA